One subsystem of Alistipes shahii WAL 8301 (Venkateshwaran-32/microbiome_butyrate_production_research-), a genome-scale metabolic model of Alistipes shahii WAL 8301: 10 reactions and 20 genes.

1. Hexosaminidase, EC 3.2.1.52
   N,N-diacetylchitobiose + H2O <-> 2 N-acetyl-D-glucosamine  (cytoplasm)
   Genes: g.3099.peg.2243 or g.3099.peg.581 or g.3099.peg.3136 or g.3099.peg.1540 or g.3099.peg.2115 or g.3099.peg.1798 or g.3099.peg.2791 or g.3099.peg.1295 or g.3099.peg.2507

2. N-Acetylglucosamine 2-Epimerase, EC 5.1.3.8
   N-acetyl-D-glucosamine <-> N-acetyl-D-mannosamine  (cytoplasm)
   Genes: g.3099.peg.737 or g.3099.peg.1862 or g.3099.peg.2306

3. N-Acetyl-D-glucosamine amidohydrolase
   N-acetyl-D-glucosamine + H2O -> acetate + D-Glucosamine  (cytoplasm)
   Genes: g.3099.peg.1578

4. CDPglucose 4,6-hydro-lyase, EC 4.2.1.45
   CDPglucose -> CDP-4-dehydro-6-deoxy-D-glucose + H2O  (cytoplasm)
   Genes: g.3099.peg.1258

5. UDP-N-Acetylglucosamine Diphosphorylase, EC 2.7.7.23
   N-Acetyl-D-glucosamine 1-phosphate + H+ + UTP -> Diphosphate + UDP-N-acetyl-alpha-D-glucosamine(2-)  (cytoplasm)
   Genes: unknown gene

6. UDP-N-Acetylglucosamine 4-Epimerase, EC 5.1.3.7
   UDP-N-acetyl-alpha-D-glucosamine(2-) <-> UDP-N-acetyl-D-galactosamine(2-)  (cytoplasm)
   Genes: g.3099.peg.2843

7. UDP-N-acetylglucosamine acyltransferase, EC 2.3.1.129
   (R)-3-Hydroxytetradecanoyl-[acyl-carrier protein] + UDP-N-acetyl-alpha-D-glucosamine(2-) <-> acyl carrier protein + UDP-3-O-(3-hydroxytetradecanoyl)-N-acetylglucosamine  (cytoplasm)
   Genes: g.3099.peg.1660

8. UDP-N-acetylglucosamine 1-carboxyvinyltransferase (EC 2.5.1.7)
   Phosphoenolpyruvate + UDP-N-acetyl-alpha-D-glucosamine(2-) <-> phosphate + UDP-N-acetyl-3-O-(1-carboxyvinyl)-D-glucosamine  (cytoplasm)
   Genes: g.3099.peg.300

9. Glucosamine-6-Phosphate Deaminase, EC 3.5.99.6
   D-Glucosamine 6-phosphate + H2O -> D-Fructose 6-phosphate + Ammonium  (cytoplasm)
   Genes: g.3099.peg.1314 or g.3099.peg.1837

10. Glutamine-Fructose-6-Phosphate Transaminase, EC 2.6.1.16
   D-Fructose 6-phosphate + L-glutamine -> D-Glucosamine 6-phosphate + L-glutamate(1-)  (cytoplasm)
   Genes: 717959.3.peg.2041

Genes: g.3099.peg.737, g.3099.peg.1862, g.3099.peg.2306, g.3099.peg.1578, g.3099.peg.2243, g.3099.peg.581, g.3099.peg.3136, g.3099.peg.1540, g.3099.peg.2115, g.3099.peg.1798, g.3099.peg.2791, g.3099.peg.1295, g.3099.peg.2507, g.3099.peg.1258, g.3099.peg.1314, g.3099.peg.1837, 717959.3.peg.2041, g.3099.peg.2843, g.3099.peg.1660, g.3099.peg.300

Subsystem: Aminosugar metabolism